Generated by homology with MetaCyc database (JunGeng/Microbiota-D3): nicotine biosynthesis
Organism: Alistipes sp. HGB5
3 reactions and 3 genes.

reaction | equation | compartment | EC | gene rule | PMID
L-aspartate oxidase | L-aspartate + oxygen → hydrogen peroxide + 2-iminosuccinate + H+ | system | 1.4.3.16 | WP_009597151.1 | -
quinolinate synthase | glycerone phosphate + 2-iminosuccinate → phosphate + quinolinate + 2 H2O | system | 2.5.1.72 | WP_009598433.1 | -
quinolinate phosphoribosyl transferase (decarboxylating);quinolinate phosphoribosyltransferase (decarboxylating);nicotinate-nucleotide pyrophosphorylase | 2 H+ + 5-phospho-alpha-D-ribose 1-diphosphate + quinolinate → CO2 + beta-nicotinate D-ribonucleotide + diphosphate | system | 2.4.2.19 | WP_009597398.1 | -

Genes: WP_009597151.1, WP_009597398.1, WP_009598433.1